One subsystem of AGORA2 Salmonella enterica subsp enterica serovar Enteritidis str 648901 39 2, a genome-scale metabolic model of Salmonella enterica subsp enterica serovar Enteritidis str 648901 39 2, version 2.01: 10 reactions and 16 genes.

1. 4-amino-5-hydroxymethyl-2-methylpyrimidine synthetase
   5-amino-1-(5-phospho-D-ribosyl)imidazole + H2O => 4-Amino-5-hydroxymethyl-2-methylpyrimidine + glycolaldehyde + 0.5 O2 + phosphate  (cytosol)
   Genes: SEEE1616_RS31565
   MetaNetX MNXR80464

2. hydroxymethylpyrimidine kinase (ATP), EC 2.7.1.49
   4-Amino-5-hydroxymethyl-2-methylpyrimidine + ATP => 4-Amino-2-methyl-5-phosphomethylpyrimidine + ADP + H+  (cytosol)
   Genes: SEEE1616_RS47270
   MetaNetX MNXR2985

3. phosphomethylpyrimidine kinase, EC 2.7.4.7
   4-Amino-2-methyl-5-phosphomethylpyrimidine + ATP => 2-Methyl-4-amino-5-hydroxymethylpyrimidine diphosphate + ADP  (cytosol)
   Genes: SEEE1616_RS47270
   MetaNetX MNXR69768

4. thiamine-phosphate diphosphorylase, EC 2.5.1.3
   2-Methyl-4-amino-5-hydroxymethylpyrimidine diphosphate + 4-Methyl-5-(2-phosphoethyl)-thiazole + H+ => Diphosphate + Thiamin monophosphate  (cytosol)
   Genes: SEEE1616_RS31570
   MetaNetX MNXR55960

5. thiamine-phosphate kinase, EC 2.7.4.16
   ATP + Thiamin monophosphate => ADP + Thiamine diphosphate  (cytosol)
   Genes: WP_000742083.1 or SEEE1616_RS32140

6. 4-amino-2-methyl-5-phosphomethylpyrimidine synthetase
   5-amino-1-(5-phospho-D-ribosyl)imidazole + H2O + NAD+ => 4-Amino-2-methyl-5-phosphomethylpyrimidine + 2 Formate + 3 H+ + NADH  (cytosol)
   MetaNetX MNXR68362

7. thiazole phosphate synthesis
   ATP + L-cysteine + 1-deoxy-D-xylulose 5-phosphate + L-tyrosine => 4-Hydroxy-benzyl alcohol + 4-Methyl-5-(2-phosphoethyl)-thiazole + L-alanine + AMP + CO2 + H2O + H+ + Diphosphate  (cytosol)
   Genes: (WP_001166833.1 or SEEE1616_RS31580) and SEEE1616_RS31585 and SEEE1616_RS31575 and unknown gene and WP_000143859.1 and unknown gene
   MetaNetX MNXR69971

8. thiamine kinase, EC 2.7.1.89
   ATP + Thiamin => ADP + H+ + Thiamin monophosphate  (cytosol)
   Genes: SEEE1616_RS25995 or WP_001257327.1

9. thiaminase, EC 3.5.99.2
   H2O + Thiamin => 4-Amino-5-hydroxymethyl-2-methylpyrimidine + 4-Methyl-5-(2-hydroxyethyl)-thiazole + H+  (cytosol)
   Genes: SEEE1616_RS39630 or WP_001237059.1
   MetaNetX MNXR5106

10. hydroxyethylthiazole kinase, EC 2.7.1.50
   4-Methyl-5-(2-hydroxyethyl)-thiazole + ATP => 4-Methyl-5-(2-phosphoethyl)-thiazole + ADP + H+  (cytosol)
   Genes: WP_001182156.1 or SEEE1616_RS47275
   MetaNetX MNXR2946

Subsystem: Thiamine metabolism